# Cardiolipin Biosynthesis CL(a-13:0/i-14:0/23:0/23:0) (SMP0559489)

Organism: Bos taurus
Category: Metabolite Pathway / Metabolic
Propagated by homology from SMP0388549

## Reactions among these elements
1. Dihydroxyacetone phosphate + NADH => Glycerol 3-phosphate + NAD; catalyst: Glycerol-3-phosphate dehydrogenase [NAD(+)], cytoplasmic (GPD1)
2. Anteisotridecanoyl-CoA + Glycerol 3-phosphate => Coenzyme A + LysoPA(a-13:0/0:0); catalyst: Glycerol-3-phosphate acyltransferase
3. LysoPA(a-13:0/0:0) + Isotetradecanoyl-CoA => PA(a-13:0/i-14:0) + Coenzyme A; catalyst: 1-Acyl-sn-glycerol-3-phosphate acyltransferase epsilon
4. Cytidine triphosphate + PA(a-13:0/i-14:0) => Pyrophosphate + CDP-DG(a-13:0/i-14:0); catalyst: Phosphatidate cytidylyltransferase 2
5. CDP-DG(a-13:0/i-14:0) + Glycerol 3-phosphate => PGP(a-13:0/i-14:0) + Cytidine monophosphate; catalyst: CDP-diacylglycerol--glycerol-3-phosphate 3-phosphatidyltransferase, mitochondrial

## Proteins
Glycerol-3-phosphate dehydrogenase [NAD(+)], cytoplasmic (GPD1, Q5EA88); Glycerol-3-phosphate dehydrogenase [NAD(+)], cytoplasmic (GPD1, Q2HJE6); Phosphatidate cytidylyltransferase 2 (CDS2, A0JNC1); CDP-diacylglycerol--glycerol-3-phosphate 3-phosphatidyltransferase, mitochondrial (PGS1, Q2KJ28); Glycerol-3-phosphate acyltransferase; 1-Acyl-sn-glycerol-3-phosphate acyltransferase epsilon; Phosphatidylglycerophosphatase and protein-tyrosine phosphatase 1; Cardiolipin synthase

## Genes in the diagram
GPAM, AGPAT4, PTPMT1, CRLS1

## Metabolites
Anteisotridecanoyl-CoA; CDP-DG(a-13:0/i-14:0); Coenzyme A; Cytidine monophosphate; Cytidine triphosphate; Dihydroxyacetone phosphate; Glycerol 3-phosphate; Hydrogen Ion; Isotetradecanoyl-CoA; LysoPA(a-13:0/0:0); NAD; NADH; PA(a-13:0/i-14:0); PG(16:0/16:0); PGP(a-13:0/i-14:0); Phosphate; Pyrophosphate; Water

## Summary
Cardiolipin (CL) is an important component of the inner mitochondrial membrane where it constitutes about 20% of the total lipid composition. It is essential for the optimal function of numerous enzymes that are involved in mitochondrial energy metabolism (Wikipedia). Cardiolipin biosynthesis occurs mainly in the mitochondria, but there also exists an alternative synthesis route for CDP-diacylglycerol that takes place in the endoplasmic reticulum. This second route may supplement this pathway. All membrane-localized enzymes are coloured dark green in the image. First, dihydroxyacetone phosphate (or glycerone phosphate) from glycolysis is used by the cytosolic enzyme glycerol-3-phosphate dehydrogenase [NAD(+)] to synthesize sn-glycerol 3-phosphate. Second, the mitochondrial outer membrane enzyme glycerol-3-phosphate acyltransferase esterifies an acyl-group to the sn-1 position of sn-glycerol 3-phosphate to form 1-acyl-sn-glycerol 3-phosphate (lysophosphatidic acid or LPA). Third, the enzyme 1-acyl-sn-glycerol-3-phosphate acyltransferase converts LPA into phosphatidic acid (PA or 1,2-diacyl-sn-glycerol 3-phosphate) by esterifying an acyl-group to the sn-2 position of the glycerol backbone. PA is then transferred to the inner mitochondrial membrane to continue cardiolipin synthesis. Fourth, magnesium-dependent phosphatidate cytidylyltransferase catalyzes the conversion of PA into CDP-diacylglycerol. Fifth, CDP-diacylglycerol--glycerol-3-phosphate 3-phosphatidyltransferase synthesizes phosphatidylglycerophosphate (PGP). Sixth, phosphatidylglycerophosphatase and protein-tyrosine phosphatase dephosphorylates PGP to form phosphatidylglycerol (PG). Last, cardiolipin synthase catalyzes the synthesis of cardiolipin by transferring a phosphatidyl group from a second CDP-diacylglycerol to PG. It requires a divalent metal cation cofactor.

## References
PMID 16305752, PMID 16276094, PMID 19393038